One subsystem of SRR22360839_bin.14 (ParkinsonLab/Chicken_microbiome), a genome-scale metabolic model of an organism or community that the file does not name: 3 reactions and 2 genes.

reaction | equation | compartment | EC | gene rule | PMID
LL-2,6-Diaminoheptanedioate 2-epimerase | LL-2,6-Diaminopimelate <-> meso-2,6-Diaminopimelate | cytosol | 5.1.1.7 | k141_4153_1_624 | -
2,3,4,5-Tetrahydrodipicolinate:NAD+ oxidoreductase | H+ + NADH + (2S,4S)-4-Hydroxy-2,3,4,5-tetrahydrodipicolinate -> H2O + NAD + tetrahydrodipicolinate | cytosol | 1.17.1.8, 1.3.1.26 | k141_36690_168_914 | -
2,3,4,5-Tetrahydrodipicolinate:NADP+ oxidoreductase | H+ + NADPH + (2S,4S)-4-Hydroxy-2,3,4,5-tetrahydrodipicolinate -> H2O + NADP + tetrahydrodipicolinate | cytosol | 1.17.1.8, 1.3.1.26 | k141_36690_168_914 | -

Genes: k141_4153_1_624, k141_36690_168_914

Subsystem: L-lysine biosynthesis II